# Lipoic acid metabolism - Vibrio cholerae O1 MJ-1236
KEGG pathway vcj00785
Organism: Vibrio cholerae O1 MJ-1236 (Prokaryotes > Bacteria > other Gammaproteobacteria > Vibrio)
The steps and any description are KEGG's general ones. This genome's genes are matched to them by orthology.
Class: Metabolism > Metabolism of cofactors and vitamins

Pyruvate oxidation, pyruvate => acetyl-CoA (module M00307, complete in this genome):
1. Pyruvate + Thiamin diphosphate => 2-(alpha-Hydroxyethyl)thiamine diphosphate. Pyruvate + Thiamin diphosphate <=> 2-(alpha-Hydroxyethyl)thiamine diphosphate + CO2 (R00014, EC 1.2.4.1). Catalysed by pyruvate dehydrogenase E1 component: VCD_001941.
2. 2-(alpha-Hydroxyethyl)thiamine diphosphate + Enzyme N6-(lipoyl)lysine <=> [Dihydrolipoyllysine-residue acetyltransferase] S-acetyldihydrolipoyllysine + Thiamin diphosphate (R03270, EC 1.2.4.1). Catalysed by pyruvate dehydrogenase E1 component: VCD_001941.
3. [Dihydrolipoyllysine-residue acetyltransferase] S-acetyldihydrolipoyllysine => Acetyl-CoA + Enzyme N6-(dihydrolipoyl)lysine. Acetyl-CoA + Enzyme N6-(dihydrolipoyl)lysine <=> CoA + [Dihydrolipoyllysine-residue acetyltransferase] S-acetyldihydrolipoyllysine (R02569, EC 2.3.1.12). Catalysed by pyruvate dehydrogenase E2 component (dihydrolipoyllysine-residue acetyltransferase): VCD_001942.
  Alternative to steps 1-3: Pyruvate => Acetyl-CoA. Pyruvate + CoA + NAD+ <=> Acetyl-CoA + CO2 + NADH + H+ (R00209, EC 1.2.1.104). Catalysed by pyruvate dehydrogenase E1 component: VCD_001941; dihydrolipoyl dehydrogenase: VCD_001725, VCD_001943; pyruvate dehydrogenase E2 component (dihydrolipoyllysine-residue acetyltransferase): VCD_001942. Alternatively: 2 Reduced ferredoxin + Acetyl-CoA + CO2 + 2 H+ <=> 2 Oxidized ferredoxin + Pyruvate + CoA (R01196, EC 1.2.7.1). Catalysed by pyruvate-ferredoxin/flavodoxin oxidoreductase: VCD_000798. Alternatively: Pyruvate + CoA + Oxidized flavodoxin <=> Acetyl-CoA + CO2 + Reduced flavodoxin (R10866, EC 1.2.8.1). Catalysed by pyruvate-ferredoxin/flavodoxin oxidoreductase: VCD_000798.
4. Enzyme N6-(dihydrolipoyl)lysine <=> Enzyme N6-(lipoyl)lysine. Enzyme N6-(dihydrolipoyl)lysine + NAD+ <=> Enzyme N6-(lipoyl)lysine + NADH + H+ (R07618, EC 1.8.1.4). Catalysed by dihydrolipoyl dehydrogenase: VCD_001725, VCD_001943.

Lipoic acid biosynthesis, plants and bacteria, octanoyl-ACP => dihydrolipoyl-E2/H (module M00881, complete in this genome):
1. Octanoyl-[acp] => [Lipoyl-carrier protein E2]-N6-octanoyl-L-lysine. Octanoyl-[acp] + Lipoyl-carrier protein E2 <=> [Lipoyl-carrier protein E2]-N6-octanoyl-L-lysine + Acyl-carrier protein (R12427, EC 2.3.1.181). Catalysed by lipoyl(octanoyl) transferase: VCD_003391.
2. [Lipoyl-carrier protein E2]-N6-octanoyl-L-lysine => Enzyme N6-(dihydrolipoyl)lysine. [Lipoyl-carrier protein E2]-N6-octanoyl-L-lysine + [Fe-S] cluster scaffold protein carrying a [4Fe-4S]2+ cluster + 2 S-Adenosyl-L-methionine + 2 Reduced [2Fe-2S] ferredoxin + 8 H+ <=> Enzyme N6-(dihydrolipoyl)lysine + [Fe-S] cluster scaffold protein + 2 Hydrogen sulfide + 4 Fe2+ + 2 L-Methionine + 2 5'-Deoxyadenosine + 2 Oxidized [2Fe-2S] ferredoxin (R12423, EC 2.8.1.8). Catalysed by lipoyl synthase: VCD_003392.
3. From the substrate of step 1: Octanoyl-[acp] => [Glycine cleavage system H]-N6-octanoyl-L-lysine. Octanoyl-[acp] + Glycine cleavage system H <=> [Glycine cleavage system H]-N6-octanoyl-L-lysine + Acyl-carrier protein (R12428, EC 2.3.1.181). Catalysed by lipoyl(octanoyl) transferase: VCD_003391.
4. [Glycine cleavage system H]-N6-octanoyl-L-lysine => Dihydrolipoylprotein. [Glycine cleavage system H]-N6-octanoyl-L-lysine + [Fe-S] cluster scaffold protein carrying a [4Fe-4S]2+ cluster + 2 S-Adenosyl-L-methionine + 2 Reduced [2Fe-2S] ferredoxin + 8 H+ <=> Dihydrolipoylprotein + [Fe-S] cluster scaffold protein + 2 Hydrogen sulfide + 4 Fe2+ + 2 L-Methionine + 2 5'-Deoxyadenosine + 2 Oxidized [2Fe-2S] ferredoxin (R12424, EC 2.8.1.8). Catalysed by lipoyl synthase: VCD_003392.

Glycine cleavage system (module M00621, complete in this genome):
1. Glycine + Lipoylprotein <=> [Protein]-S8-aminomethyldihydrolipoyllysine + CO2 (R03425, EC 1.4.4.2). Catalysed by glycine cleavage system P protein (glycine dehydrogenase): VCD_000998.
2. [Protein]-S8-aminomethyldihydrolipoyllysine + Tetrahydrofolate <=> Dihydrolipoylprotein + 5,10-Methylenetetrahydrofolate + Ammonia (R04125, EC 2.1.2.10). Catalysed by glycine cleavage system T protein (aminomethyltransferase): VCD_000994.
3. Dihydrolipoylprotein <=> Lipoylprotein. Dihydrolipoylprotein + NAD+ <=> Lipoylprotein + NADH + H+ (R03815, EC 1.8.1.4). Catalysed by dihydrolipoyl dehydrogenase: VCD_001725, VCD_001943.
4. From the substrate of step 2: Glycine + Tetrahydrofolate => Ammonia + 5,10-Methylenetetrahydrofolate. Glycine + Tetrahydrofolate + NAD+ <=> 5,10-Methylenetetrahydrofolate + Ammonia + CO2 + NADH + H+ (R01221, EC 1.4.1.27). Catalysed by glycine cleavage system P protein (glycine dehydrogenase): VCD_000998; dihydrolipoyl dehydrogenase: VCD_001725, VCD_001943; glycine cleavage system T protein (aminomethyltransferase): VCD_000994; glycine cleavage system H protein: VCD_000997.

Further reactions:
  2-Oxoglutarate + Thiamin diphosphate => 3-Carboxy-1-hydroxypropyl-ThPP. 2-Oxoglutarate + Thiamin diphosphate <=> 3-Carboxy-1-hydroxypropyl-ThPP + CO2 (R00621, EC 1.2.4.2). Catalysed by 2-oxoglutarate dehydrogenase E1 component: VCD_002280.
  3-Carboxy-1-hydroxypropyl-ThPP + Enzyme N6-(lipoyl)lysine <=> [Dihydrolipoyllysine-residue succinyltransferase] S-succinyldihydrolipoyllysine + Thiamin diphosphate (R03316, EC 1.2.4.2). Catalysed by 2-oxoglutarate dehydrogenase E1 component: VCD_002280.
  [Dihydrolipoyllysine-residue succinyltransferase] S-glutaryldihydrolipoyllysine => Enzyme N6-(dihydrolipoyl)lysine + Glutaryl-CoA. Glutaryl-CoA + Enzyme N6-(dihydrolipoyl)lysine <=> CoA + [Dihydrolipoyllysine-residue succinyltransferase] S-glutaryldihydrolipoyllysine (R02571, EC 2.3.1.61). Catalysed by 2-oxoglutarate dehydrogenase E2 component (dihydrolipoamide succinyltransferase): VCD_002281.
  [Dihydrolipoyllysine-residue succinyltransferase] S-succinyldihydrolipoyllysine => Succinyl-CoA + Enzyme N6-(dihydrolipoyl)lysine. Succinyl-CoA + Enzyme N6-(dihydrolipoyl)lysine <=> CoA + [Dihydrolipoyllysine-residue succinyltransferase] S-succinyldihydrolipoyllysine (R02570, EC 2.3.1.61). Catalysed by 2-oxoglutarate dehydrogenase E2 component (dihydrolipoamide succinyltransferase): VCD_002281.

Other genes on the map:
  VCD_002957: lipoate-protein ligase

Modules complete in this genome:
  Glycine cleavage system (M00621)
  Pyruvate oxidation, pyruvate => acetyl-CoA (M00307)
  Lipoic acid biosynthesis, plants and bacteria, octanoyl-ACP => dihydrolipoyl-E2/H (M00881)
